AGORA2 Bacillus amyloliquefaciens FZB42: Alanine and aspartate metabolism
Organism: Bacillus amyloliquefaciens FZB42
11 reactions and 20 genes.

1. Alanine glyoxylate aminotransferase (irreversible) (AGTi), EC 2.6.1.44
   L-alanine + glyoxylate => Glycine + Pyruvate  (cytosol)
   Genes: RBAM_RS14755 and RBAM_RS14755

2. L-alanine dehydrogenase (ALAD_L), EC 1.4.1.1
   L-alanine + H2O + NAD+ => H+ + NADH + Ammonium + Pyruvate  (cytosol)
   Genes: 326423.5.2935.peg

3. Alanine Racemase (ALAR), EC 5.1.1.1
   L-alanine <=> D-alanine  (cytosol)
   Genes: 326423.5.472.peg or 326423.5.2275.peg

4. D-alanine--D-alanine ligase (EC 6.3.2.4) (ALAALA)
   2 D-alanine + ATP => ADP + D-Alanyl-D-alanine + H+ + phosphate  (cytosol)

5. D-Amino acid dehydrogenase (DAAD), EC 1.4.99.1
   D-alanine + FAD + H2O => FADH2 + Ammonium + Pyruvate  (cytosol)
   Genes: dapF

6. Argininosuccinate Lyase (ARGSL), EC 4.3.2.1
   N(omega)-(L-Arginino)succinate <=> L-arginine + Fumarate  (cytosol)
   Genes: 326423.5.2680_26.peg or 326423.5.652_25.peg

7. Argininosuccinate Synthase (ARGSS), EC 6.3.4.5
   L-aspartate + ATP + L-citrulline => AMP + N(omega)-(L-Arginino)succinate + H+ + Diphosphate  (cytosol)
   Genes: 326423.5.2681_23.peg

8. Asparagine Synthase (Glutamine-Hydrolysing) (ASNS1), EC 6.3.5.4
   L-aspartate + ATP + L-glutamine + H2O => AMP + L-asparagine + L-glutamate + H+ + Diphosphate  (cytosol)
   Genes: 326423.5.1068_14.peg or 326423.5.2810_12.peg

9. L-Asparagine Amidohydrolase / Cyanoamino Acid Metabolism / Nitrogen Metabolism Ec:3.5.1.1 Ec:3.5.1.38 (r0127)
   L-asparagine + H2O => L-aspartate + Ammonium  (cytosol)
   Genes: 326423.5.2188_16.peg or 326423.5.265_15.peg

10. L-aspartase (ASPT), EC 4.3.1.1
   L-aspartate => Fumarate + Ammonium  (cytosol)
   Genes: RBAM_RS10790

11. Aspartate Transaminase (ASPTA), EC 2.6.1.1
   2-Oxoglutarate + L-aspartate <=> L-glutamate + Oxaloacetate  (cytosol)
   Genes: 326423.5.2067.peg or 326423.5.3192.peg or 326423.5.336.peg or 326423.5.340.peg or 326423.5.3538.peg or 326423.5.544.peg or 326423.5.947.peg